De Novo Triacylglycerol Biosynthesis TG(18:0/20:0/20:5(5Z,8Z,11Z,14Z,17Z)) (SMP0074702, PW075718)

Organism: Bos taurus
Category: Metabolic

Summary
A triglyceride (TG, triacylglycerol, TAG, or triacylglyceride) is an ester derived from glycerol and three fatty acids. Triglycerides are the main constituents of body fat in humans and other animals, as well as vegetable fat. They are also present in the blood to enable the bidirectional transference of adipose fat and blood glucose from the liver, and are a major component of human skin oils (Wikipedia). De novo biosynthesis of triglycerides is also known as the phosphatidic acid pathway, and it is mainly associated with the liver and adipose tissue. All membrane-localized enzymes are coloured dark green in the image. First, dihydroxyacetone phosphate (or glycerone phosphate) from glycolysis is used by the cytosolic enzyme glycerol-3-phosphate dehydrogenase [NAD(+)] to synthesize sn-glycerol 3-phosphate. Second, the mitochondrial outer membrane enzyme glycerol-3-phosphate acyltransferase esterifies an acyl-group to the sn-1 position of sn-glycerol 3-phosphate to form 1-acyl-sn-glycerol 3-phosphate (lysophosphatidic acid or LPA). The next three steps are localized to the endoplasmic reticulum membrane. The enzyme 1-acyl-sn-glycerol-3-phosphate acyltransferase converts LPA into phosphatidic acid (1,2-diacyl-sn-glycerol 3-phosphate) by esterifying an acyl-group to the sn-2 position of the glycerol backbone. Next, magnesium-dependent phosphatidate phosphatase catalyzes the conversion of phosphatidic acid into diacylglycerol. Last, the enzyme diacylglycerol O-acyltransferase synthesizes triacylglycerol from diacylglycerol and a fatty acyl-CoA.

Proteins
Glycerol-3-phosphate dehydrogenase [NAD(+)], cytoplasmic (GPD1, Q5EA88); Dihydroxyacetone phosphate acyltransferase (GNPAT, A4IF87); Lipin 1 (LPIN1, E1BPE8); Diacylglycerol O-acyltransferase 1 (DGAT1, Q8MK44); 1-acyl-sn-glycerol-3-phosphate acyltransferase alpha (AGPAT1, Q95JH2)

Metabolites
Coenzyme A; DG(18:0/20:0/0:0); Dihydroxyacetone phosphate; Eicosanoyl-CoA; Eicosapentaenoyl-CoA; Glycerol 3-phosphate; Hydrogen Ion; LPA(18:0/0:0); NAD; NADH; PA(18:0/20:0); Phosphate; Stearoyl-CoA; TG(18:0/20:0/20:5(5Z,8Z,11Z,14Z,17Z)); Water

Steps
1. NADH + Dihydroxyacetone phosphate + Hydrogen Ion => NAD + Glycerol 3-phosphate; catalysed by Glycerol-3-phosphate dehydrogenase [NAD(+)], cytoplasmic (GPD1)
2. Stearoyl-CoA + Glycerol 3-phosphate => Coenzyme A + LPA(18:0/0:0); catalysed by Dihydroxyacetone phosphate acyltransferase (GNPAT)
3. Transport: LPA(18:0/0:0) [Mitochondrial Outer Membrane] => LPA(18:0/0:0) [Endoplasmic Reticulum Membrane]
4. Eicosanoyl-CoA + LPA(18:0/0:0) => Coenzyme A + PA(18:0/20:0); catalysed by 1-acyl-sn-glycerol-3-phosphate acyltransferase alpha (AGPAT1)
5. PA(18:0/20:0) + Water => DG(18:0/20:0/0:0) + Phosphate; catalysed by Lipin 1 (LPIN1)
6. Eicosapentaenoyl-CoA + DG(18:0/20:0/0:0) => Coenzyme A + TG(18:0/20:0/20:5(5Z,8Z,11Z,14Z,17Z)); catalysed by Diacylglycerol O-acyltransferase 1 (DGAT1)

Linked pathways
Glycolysis via Dihydroxyacetone phosphate